# Valine, leucine and isoleucine degradation - Acinetobacter baumannii ACICU
KEGG pathway abc00280
Organism: Acinetobacter baumannii ACICU (Prokaryotes > Bacteria > other Gammaproteobacteria > Acinetobacter)
Genes are placed on KEGG's reference pathway by orthology. The organism may not use every step.
Class: Metabolism > Amino acid metabolism

## Leucine degradation, leucine => acetoacetate + acetyl-CoA (module M00036, partly present)
1. L-Leucine <=> 4-Methyl-2-oxopentanoate. L-Leucine + 2-Oxoglutarate <=> 4-Methyl-2-oxopentanoate + L-Glutamate (R01090, EC 2.6.1.42). Catalysed by branched-chain amino acid aminotransferase: ACICU_03155.
2. 4-Methyl-2-oxopentanoate + Enzyme N6-(lipoyl)lysine => [Dihydrolipoyllysine-residue (2-methylpropanoyl)transferase] S-(3-methylbutanoyl)dihydrolipoyllysine. Reaction R07601 then R07602. No gene is listed for this step.
3. [Dihydrolipoyllysine-residue (2-methylpropanoyl)transferase] S-(3-methylbutanoyl)dihydrolipoyllysine => 3-Methylbutanoyl-CoA + Enzyme N6-(dihydrolipoyl)lysine. Reaction R04097. No gene is listed for this step.
4. Enzyme N6-(dihydrolipoyl)lysine => Enzyme N6-(lipoyl)lysine. Enzyme N6-(dihydrolipoyl)lysine + NAD+ <=> Enzyme N6-(lipoyl)lysine + NADH + H+ (R07618, EC 1.8.1.4). Catalysed by dihydrolipoyl dehydrogenase: ACICU_03185, ACICU_02953, ACICU_01738.
5. From the product of step 3: 3-Methylbutanoyl-CoA => 3-Methylcrotonyl-CoA. 3-Methylbutanoyl-CoA + FAD <=> 3-Methylcrotonyl-CoA + FADH2 (R04095, EC 1.3.8.4, 1.3.8.7). Catalysed by acyl-CoA dehydrogenase: ACICU_01944, ACICU_01667, ACICU_01945, ACICU_03213, ACICU_01983; isovaleryl-CoA dehydrogenase: ACICU_01411.
6. 3-Methylcrotonyl-CoA => 3-Methylglutaconyl-CoA. ATP + 3-Methylcrotonyl-CoA + HCO3- <=> ADP + Orthophosphate + 3-Methylglutaconyl-CoA (R04138, EC 6.4.1.4). Catalysed by 3-methylcrotonyl-CoA carboxylase alpha subunit: ACICU_01408; 3-methylcrotonyl-CoA carboxylase beta subunit: ACICU_01410.
7. 3-Methylglutaconyl-CoA <=> (S)-3-Hydroxy-3-methylglutaryl-CoA. (S)-3-Hydroxy-3-methylglutaryl-CoA <=> 3-Methylglutaconyl-CoA + H2O (R02085, EC 4.2.1.18). Catalysed by methylglutaconyl-CoA hydratase: ACICU_01409.
8. (S)-3-Hydroxy-3-methylglutaryl-CoA => Acetoacetate. (S)-3-Hydroxy-3-methylglutaryl-CoA <=> Acetyl-CoA + Acetoacetate (R01360, EC 4.1.3.4). Catalysed by hydroxymethylglutaryl-CoA lyase: ACICU_01407.

## Further reactions
Propanoyl-CoA => (S)-Methylmalonyl-CoA. ATP + Propanoyl-CoA + HCO3- <=> ADP + Orthophosphate + (S)-Methylmalonyl-CoA (R01859, EC 6.4.1.3). Catalysed by acetyl-CoA/propionyl-CoA/long-chain acyl-CoA carboxylase, biotin carboxylase, biotin carboxyl carrier protein: ACICU_01271.
(S)-2-Methylbutanoyl-CoA => 2-Methylbut-2-enoyl-CoA. (S)-2-Methylbutanoyl-CoA + Acceptor <=> 2-Methylbut-2-enoyl-CoA + Reduced acceptor (R03172, EC 1.3.8.1, 1.3.8.7). Catalysed by butyryl-CoA dehydrogenase: ACICU_00132; acyl-CoA dehydrogenase: ACICU_01944, ACICU_01667, ACICU_01945, ACICU_03213, ACICU_01983.
2-Methylbut-2-enoyl-CoA => (2S,3S)-3-Hydroxy-2-methylbutanoyl-CoA. (2S,3S)-3-Hydroxy-2-methylbutanoyl-CoA <=> 2-Methylbut-2-enoyl-CoA + H2O (R04204, EC 4.2.1.17). Catalysed by enoyl-CoA hydratase: ACICU_01341, ACICU_00133, ACICU_01394; 3-hydroxyacyl-CoA dehydrogenase / enoyl-CoA hydratase / 3-hydroxybutyryl-CoA epimerase: ACICU_03101; 3-hydroxyacyl-CoA dehydrogenase / enoyl-CoA hydratase / 3-hydroxybutyryl-CoA epimerase / enoyl-CoA isomerase: ACICU_00322.
(2S,3S)-3-Hydroxy-2-methylbutanoyl-CoA <=> 2-Methylacetoacetyl-CoA. (2S,3S)-3-Hydroxy-2-methylbutanoyl-CoA + NAD+ <=> 2-Methylacetoacetyl-CoA + NADH + H+ (R04203, EC 1.1.1.35). Catalysed by 3-hydroxyacyl-CoA dehydrogenase / enoyl-CoA hydratase / 3-hydroxybutyryl-CoA epimerase: ACICU_03101; 3-hydroxyacyl-CoA dehydrogenase / enoyl-CoA hydratase / 3-hydroxybutyryl-CoA epimerase / enoyl-CoA isomerase: ACICU_00322.
2-Methylacetoacetyl-CoA => Propanoyl-CoA + Acetyl-CoA. Propanoyl-CoA + Acetyl-CoA <=> CoA + 2-Methylacetoacetyl-CoA (R00927, EC 2.3.1.16). Catalysed by acetyl-CoA acyltransferase: ACICU_00321.
Acetyl-CoA <=> Acetoacetyl-CoA. 2 Acetyl-CoA <=> CoA + Acetoacetyl-CoA (R00238, EC 2.3.1.16, 2.3.1.9). Catalysed by acetyl-CoA C-acetyltransferase: ACICU_03100, ACICU_01767, ACICU_03091, ACICU_02254; acetyl-CoA acyltransferase: ACICU_00321.
2-Methylpropanoyl-CoA => 2-Methylprop-2-enoyl-CoA. 2-Methylpropanoyl-CoA + Acceptor <=> 2-Methylprop-2-enoyl-CoA + Reduced acceptor (R02661, EC 1.3.8.1, 1.3.8.7). Catalysed by butyryl-CoA dehydrogenase: ACICU_00132; acyl-CoA dehydrogenase: ACICU_01944, ACICU_01667, ACICU_01945, ACICU_03213, ACICU_01983.
2-Methylprop-2-enoyl-CoA => (S)-3-Hydroxyisobutyryl-CoA. 2-Methylprop-2-enoyl-CoA + H2O <=> (S)-3-Hydroxyisobutyryl-CoA (R04224, EC 4.2.1.17). Catalysed by enoyl-CoA hydratase: ACICU_01341, ACICU_00133, ACICU_01394; 3-hydroxyacyl-CoA dehydrogenase / enoyl-CoA hydratase / 3-hydroxybutyryl-CoA epimerase: ACICU_03101; 3-hydroxyacyl-CoA dehydrogenase / enoyl-CoA hydratase / 3-hydroxybutyryl-CoA epimerase / enoyl-CoA isomerase: ACICU_00322.
(S)-3-Hydroxyisobutyrate <=> (S)-Methylmalonate semialdehyde. (S)-3-Hydroxyisobutyrate + NAD+ <=> (S)-Methylmalonate semialdehyde + NADH + H+ (R05066, EC 1.1.1.31). Catalysed by 3-hydroxyisobutyrate dehydrogenase: ACICU_00130.
(S)-Methylmalonate semialdehyde => Methylmalonate. (S)-Methylmalonate semialdehyde + NAD+ + H2O <=> Methylmalonate + NADH + H+ (R03869, EC 1.2.1.3). Catalysed by aldehyde dehydrogenase (NAD+): ACICU_02609.
3-Methylcrotonyl-CoA <=> 3-Hydroxyisovaleryl-CoA. 3-Hydroxyisovaleryl-CoA <=> 3-Methylcrotonyl-CoA + H2O (R04137, EC 4.2.1.17). Catalysed by enoyl-CoA hydratase: ACICU_01341, ACICU_00133, ACICU_01394; 3-hydroxyacyl-CoA dehydrogenase / enoyl-CoA hydratase / 3-hydroxybutyryl-CoA epimerase: ACICU_03101; 3-hydroxyacyl-CoA dehydrogenase / enoyl-CoA hydratase / 3-hydroxybutyryl-CoA epimerase / enoyl-CoA isomerase: ACICU_00322.
Acetoacetate <=> Acetoacetyl-CoA. Succinyl-CoA + Acetoacetate <=> Succinate + Acetoacetyl-CoA (R00410, EC 2.8.3.5). Catalysed by 3-oxoacid CoA-transferase subunit A: ACICU_01770; 3-oxoacid CoA-transferase subunit B: ACICU_01769.
L-Valine <=> 3-Methyl-2-oxobutanoic acid. L-Valine + 2-Oxoglutarate <=> 3-Methyl-2-oxobutanoic acid + L-Glutamate (R01214, EC 2.6.1.42). Catalysed by branched-chain amino acid aminotransferase: ACICU_03155.
2-Methyl-3-oxopropanoate => Propanoyl-CoA. 2-Methyl-3-oxopropanoate + CoA + NAD+ <=> Propanoyl-CoA + CO2 + NADH + H+ (R00922, EC 1.2.1.27). Catalysed by malonate-semialdehyde dehydrogenase (acetylating) / methylmalonate-semialdehyde dehydrogenase: ACICU_02615, ACICU_00129, ACICU_02438.
L-Isoleucine <=> (S)-3-Methyl-2-oxopentanoic acid. L-Isoleucine + 2-Oxoglutarate <=> (S)-3-Methyl-2-oxopentanoic acid + L-Glutamate (R02199, EC 2.6.1.42). Catalysed by branched-chain amino acid aminotransferase: ACICU_03155.
L-3-Aminoisobutanoate <=> (S)-Methylmalonate semialdehyde. L-Alanine + (S)-Methylmalonate semialdehyde <=> Pyruvate + L-3-Aminoisobutanoate (R04187, EC 2.6.1.18). Catalysed by beta-alanine--pyruvate transaminase: ACICU_02439.
